Cardiolipin Biosynthesis CL(a-15:0/22:0/i-22:0/i-22:0) (SMP0339736)

Organism: Mus musculus
Category: Metabolite Pathway / Metabolic

Description:
Cardiolipin (CL) is an important component of the inner mitochondrial membrane where it constitutes about 20% of the total lipid composition. It is essential for the optimal function of numerous enzymes that are involved in mitochondrial energy metabolism (Wikipedia). Cardiolipin biosynthesis occurs mainly in the mitochondria, but there also exists an alternative synthesis route for CDP-diacylglycerol that takes place in the endoplasmic reticulum. This second route may supplement this pathway. All membrane-localized enzymes are coloured dark green in the image. First, dihydroxyacetone phosphate (or glycerone phosphate) from glycolysis is used by the cytosolic enzyme glycerol-3-phosphate dehydrogenase [NAD(+)] to synthesize sn-glycerol 3-phosphate. Second, the mitochondrial outer membrane enzyme glycerol-3-phosphate acyltransferase esterifies an acyl-group to the sn-1 position of sn-glycerol 3-phosphate to form 1-acyl-sn-glycerol 3-phosphate (lysophosphatidic acid or LPA). Third, the enzyme 1-acyl-sn-glycerol-3-phosphate acyltransferase converts LPA into phosphatidic acid (PA or 1,2-diacyl-sn-glycerol 3-phosphate) by esterifying an acyl-group to the sn-2 position of the glycerol backbone. PA is then transferred to the inner mitochondrial membrane to continue cardiolipin synthesis. Fourth, magnesium-dependent phosphatidate cytidylyltransferase catalyzes the conversion of PA into CDP-diacylglycerol. Fifth, CDP-diacylglycerol--glycerol-3-phosphate 3-phosphatidyltransferase synthesizes phosphatidylglycerophosphate (PGP). Sixth, phosphatidylglycerophosphatase and protein-tyrosine phosphatase dephosphorylates PGP to form phosphatidylglycerol (PG). Last, cardiolipin synthase catalyzes the synthesis of cardiolipin by transferring a phosphatidyl group from a second CDP-diacylglycerol to PG. It requires a divalent metal cation cofactor.

References:
PMID 3027100, PMID 3755721, PMID 3015943, PMID 1721057, PMID 16682971, PMID 16141072